# Ubiquinone and other terpenoid-quinone biosynthesis - Enterobacter sp. JBIWA008
KEGG pathway env00130
Organism: Enterobacter sp. JBIWA008 (Prokaryotes > Bacteria > Enterobacteria > Enterobacter)
Genes are placed on KEGG's reference pathway by orthology. The organism may not use every step.
Only part of this genome's gene assignments is listed here.
Class: Metabolism > Metabolism of cofactors and vitamins

Menaquinone biosynthesis, chorismate (+ polyprenyl-PP) => menaquinol (module M00116, partly present)
Step 1: Chorismate <=> Isochorismate (R01717, EC 5.4.4.2). Catalysed by menaquinone-specific isochorismate synthase: menF (KGP24_15915).
Step 2: Isochorismate => 2-Succinyl-5-enolpyruvyl-6-hydroxy-3-cyclohexene-1-carboxylate. Reaction R08165.
Step 3: 2-Succinyl-5-enolpyruvyl-6-hydroxy-3-cyclohexene-1-carboxylate => (1R,6R)-6-Hydroxy-2-succinylcyclohexa-2,4-diene-1-carboxylate. Reaction R08166.
Step 4: (1R,6R)-6-Hydroxy-2-succinylcyclohexa-2,4-diene-1-carboxylate => 2-Succinylbenzoate. 2-Succinylbenzoate + H2O <=> (1R,6R)-6-Hydroxy-2-succinylcyclohexa-2,4-diene-1-carboxylate (R04031, EC 4.2.1.113). Catalysed by o-succinylbenzoate synthase: menC (KGP24_15895).
Step 5: 2-Succinylbenzoate => 2-Succinylbenzoyl-CoA. ATP + 2-Succinylbenzoate + CoA <=> AMP + Diphosphate + 2-Succinylbenzoyl-CoA (R04030, EC 6.2.1.26). Catalysed by o-succinylbenzoate---CoA ligase: menE (KGP24_15890).
Step 6: 2-Succinylbenzoyl-CoA <=> 1,4-Dihydroxy-2-naphthoyl-CoA. Reaction R07263.
Step 7: 1,4-Dihydroxy-2-naphthoyl-CoA => 1,4-Dihydroxy-2-naphthoate. 1,4-Dihydroxy-2-naphthoyl-CoA + H2O <=> 1,4-Dihydroxy-2-naphthoate + CoA (R07262, EC 3.1.2.28). Catalysed by 1,4-dihydroxy-2-naphthoyl-CoA hydrolase: menI (KGP24_10290).
Step 8: 1,4-Dihydroxy-2-naphthoate + all-trans-Polyprenyl diphosphate => Demethylmenaquinol. all-trans-Polyprenyl diphosphate + 1,4-Dihydroxy-2-naphthoate <=> Demethylmenaquinol + Diphosphate + CO2 (R10757, EC 2.5.1.74). Catalysed by 1,4-dihydroxy-2-naphthoate polyprenyltransferase: menA (KGP24_22650).
Step 9: Demethylmenaquinol => Menaquinol. Reaction R09736.

Ubiquinone biosynthesis, prokaryotes, chorismate (+ polyprenyl-PP) => ubiquinol (module M00117, partly present)
Step 1: Chorismate <=> 4-Hydroxybenzoate. Reaction R01302.
Step 2: 4-Hydroxybenzoate + all-trans-Polyprenyl diphosphate => 4-Hydroxy-3-polyprenylbenzoate. Reaction R05000.
Step 3: 4-Hydroxy-3-polyprenylbenzoate => 2-Polyprenylphenol. Reaction R04985.
Step 4: 2-Polyprenylphenol => 2-Polyprenyl-6-hydroxyphenol. 2-Polyprenylphenol + NADPH + H+ + Oxygen <=> 2-Polyprenyl-6-hydroxyphenol + NADP+ + H2O (R08768, EC 1.14.13.240). Catalysed by 2-polyprenylphenol 6-hydroxylase: ubiI (KGP24_19030).
Step 5: 2-Polyprenyl-6-hydroxyphenol => 2-Polyprenyl-6-methoxyphenol. 2-Polyprenyl-6-hydroxyphenol + S-Adenosyl-L-methionine <=> 2-Polyprenyl-6-methoxyphenol + S-Adenosyl-L-homocysteine (R08769, EC 2.1.1.222). Catalysed by 2-polyprenyl-6-hydroxyphenyl methylase / 3-demethylubiquinone-9 3-methyltransferase: ubiG (KGP24_15835).
Step 6: 2-Polyprenyl-6-methoxyphenol => 2-Methoxy-6-all-trans-polyprenyl-1,4-benzoquinol. 2-Polyprenyl-6-methoxyphenol + Oxygen <=> 2-Methoxy-6-all-trans-polyprenyl-1,4-benzoquinol + H2O (R12658, EC 1.14.13.-). Catalysed by 2-octaprenyl-6-methoxyphenol hydroxylase: ubiH (KGP24_19035).
Step 7: 2-Methoxy-6-all-trans-polyprenyl-1,4-benzoquinol => 5-Methoxy-2-methyl-3-(all-trans-polyprenyl)benzene-1,4-diol. Reaction R09737.
Step 8: 5-Methoxy-2-methyl-3-(all-trans-polyprenyl)benzene-1,4-diol => 3-Demethylubiquinol. 5-Methoxy-2-methyl-3-(all-trans-polyprenyl)benzene-1,4-diol + Reduced acceptor + Oxygen <=> 3-Demethylubiquinol + Acceptor + H2O (R12067, EC 1.14.99.60). Catalysed by 3-demethoxyubiquinol 3-hydroxylase: ubiF (KGP24_06610).
Step 9: 3-Demethylubiquinol => Ubiquinol. S-Adenosyl-L-methionine + 3-Demethylubiquinol <=> S-Adenosyl-L-homocysteine + Ubiquinol (R12657, EC 2.1.1.64). Catalysed by 2-polyprenyl-6-hydroxyphenyl methylase / 3-demethylubiquinone-9 3-methyltransferase: ubiG.

Further reactions
* Phylloquinone => Phylloquinol. Phylloquinone + NADH + H+ <=> Phylloquinol + NAD+ (R03816, EC 1.6.5.2). Catalysed by NAD(P)H dehydrogenase (quinone): wrbA (KGP24_08450).
* Links 2-Polyprenyl-3-methyl-6-methoxy-1,4-benzoquinone and 2-Polyprenyl-3-methyl-5-hydroxy-6-methoxy-1,4-benzoquinone. 2-Polyprenyl-3-methyl-6-methoxy-1,4-benzoquinone + Reduced acceptor + Oxygen <=> 2-Polyprenyl-3-methyl-5-hydroxy-6-methoxy-1,4-benzoquinone + Acceptor + H2O (R08775, EC 1.14.13.-). Catalysed by 3-demethoxyubiquinol 3-hydroxylase: ubiF.
* Menaquinone => Menaquinol. Menaquinone + H+ + NADH <=> Menaquinol + NAD+ (R02964, EC 1.6.5.2). Catalysed by NAD(P)H dehydrogenase (quinone): wrbA.
* 2-Polyprenyl-6-methoxyphenol + Oxygen <=> 2-Polyprenyl-6-methoxy-1,4-benzoquinone + H2O (R08773, EC 1.14.13.-). Catalysed by 2-octaprenyl-6-methoxyphenol hydroxylase: ubiH.
